Cardiolipin Biosynthesis CL(15:0/a-15:0/a-15:0/i-24:0) (SMP0662983)

Organism: Rattus norvegicus
Category: Metabolite Pathway / Metabolic
Propagated by homology from SMP0222471

Summary:
Cardiolipin (CL) is an important component of the inner mitochondrial membrane where it constitutes about 20% of the total lipid composition. It is essential for the optimal function of numerous enzymes that are involved in mitochondrial energy metabolism (Wikipedia). Cardiolipin biosynthesis occurs mainly in the mitochondria, but there also exists an alternative synthesis route for CDP-diacylglycerol that takes place in the endoplasmic reticulum. This second route may supplement this pathway. All membrane-localized enzymes are coloured dark green in the image. First, dihydroxyacetone phosphate (or glycerone phosphate) from glycolysis is used by the cytosolic enzyme glycerol-3-phosphate dehydrogenase [NAD(+)] to synthesize sn-glycerol 3-phosphate. Second, the mitochondrial outer membrane enzyme glycerol-3-phosphate acyltransferase esterifies an acyl-group to the sn-1 position of sn-glycerol 3-phosphate to form 1-acyl-sn-glycerol 3-phosphate (lysophosphatidic acid or LPA). Third, the enzyme 1-acyl-sn-glycerol-3-phosphate acyltransferase converts LPA into phosphatidic acid (PA or 1,2-diacyl-sn-glycerol 3-phosphate) by esterifying an acyl-group to the sn-2 position of the glycerol backbone. PA is then transferred to the inner mitochondrial membrane to continue cardiolipin synthesis. Fourth, magnesium-dependent phosphatidate cytidylyltransferase catalyzes the conversion of PA into CDP-diacylglycerol. Fifth, CDP-diacylglycerol--glycerol-3-phosphate 3-phosphatidyltransferase synthesizes phosphatidylglycerophosphate (PGP). Sixth, phosphatidylglycerophosphatase and protein-tyrosine phosphatase dephosphorylates PGP to form phosphatidylglycerol (PG). Last, cardiolipin synthase catalyzes the synthesis of cardiolipin by transferring a phosphatidyl group from a second CDP-diacylglycerol to PG. It requires a divalent metal cation cofactor.

References:
PMID 15057822, PMID 22673903, PMID 15489334, PMID 15632090